# Ubiquinone and other terpenoid-quinone biosynthesis - Chryseobacterium sp. C-71
KEGG pathway ctur00130
Organism: Chryseobacterium sp. C-71 (Prokaryotes > Bacteria > Bacteroidota > Chryseobacterium)
The steps and any description are KEGG's general ones. This genome's genes are matched to them by orthology.
Class: Metabolism > Metabolism of cofactors and vitamins

Ubiquinone (UQ), also called coenzyme Q, and plastoquinone (PQ) are electron carriers in oxidative phosphorylation and photosynthesis, respectively. The quinoid nucleus of ubiquinone is derived from the shikimate pathway; 4-hydroxybenzoate is directly formed from chorismate in bacteria, while it can be formed from either chorismate or tyrosine in yeast. The following biosynthesis of terpenoid moiety involves reactions of prenylation, decarboxylation, and three hydroxylations alternating with three methylations. The order of these reactions are somewhat different between bacteria and yeast. Phylloquinone (vitamin K1), menaquinone (vitamin K2), and tocopherol (vitamin E) are fat-soluble vitamins. Phylloquinone is a compound present in all photosynthetic plants serving as a cofactor for photosystem I-mediated electron transport. Menaquinone is an obligatory component of the electron-transfer pathway in bacteria.

Menaquinone biosynthesis, chorismate (+ polyprenyl-PP) => menaquinol (module M00116, partly present):
1. Chorismate <=> Isochorismate (R01717, EC 5.4.4.2). Catalysed by isochorismate synthase: LNP04_17590.
2. Isochorismate => 2-Succinyl-5-enolpyruvyl-6-hydroxy-3-cyclohexene-1-carboxylate. Isochorismate + 2-Oxoglutarate <=> 2-Succinyl-5-enolpyruvyl-6-hydroxy-3-cyclohexene-1-carboxylate + CO2 (R08165, EC 2.2.1.9). Catalysed by 2-succinyl-5-enolpyruvyl-6-hydroxy-3-cyclohexene-1-carboxylate synthase: menD (LNP04_10570).
3. 2-Succinyl-5-enolpyruvyl-6-hydroxy-3-cyclohexene-1-carboxylate => (1R,6R)-6-Hydroxy-2-succinylcyclohexa-2,4-diene-1-carboxylate. Reaction R08166. No gene is listed for this step.
4. (1R,6R)-6-Hydroxy-2-succinylcyclohexa-2,4-diene-1-carboxylate => 2-Succinylbenzoate. Reaction R04031. No gene is listed for this step.
5. 2-Succinylbenzoate => 2-Succinylbenzoyl-CoA. ATP + 2-Succinylbenzoate + CoA <=> AMP + Diphosphate + 2-Succinylbenzoyl-CoA (R04030, EC 6.2.1.26). Catalysed by o-succinylbenzoate---CoA ligase: LNP04_14500.
6. 2-Succinylbenzoyl-CoA <=> 1,4-Dihydroxy-2-naphthoyl-CoA. 2-Succinylbenzoyl-CoA <=> 1,4-Dihydroxy-2-naphthoyl-CoA + H2O (R07263, EC 4.1.3.36). Catalysed by naphthoate synthase: LNP04_02865.
7. 1,4-Dihydroxy-2-naphthoyl-CoA => 1,4-Dihydroxy-2-naphthoate. 1,4-Dihydroxy-2-naphthoyl-CoA + H2O <=> 1,4-Dihydroxy-2-naphthoate + CoA (R07262, EC 3.1.2.28). Catalysed by 1,4-dihydroxy-2-naphthoyl-CoA hydrolase: LNP04_17615.
8. 1,4-Dihydroxy-2-naphthoate + all-trans-Polyprenyl diphosphate => Demethylmenaquinol. all-trans-Polyprenyl diphosphate + 1,4-Dihydroxy-2-naphthoate <=> Demethylmenaquinol + Diphosphate + CO2 (R10757, EC 2.5.1.74). Catalysed by 1,4-dihydroxy-2-naphthoate polyprenyltransferase: menA (LNP04_02845).
9. Demethylmenaquinol => Menaquinol. Demethylmenaquinol + S-Adenosyl-L-methionine <=> Menaquinol + S-Adenosyl-L-homocysteine (R09736, EC 2.1.1.163). Catalysed by demethylmenaquinone methyltransferase / 2-methoxy-6-polyprenyl-1,4-benzoquinol methylase: ubiE (LNP04_19345).

Further reactions:
  2-Methoxy-6-all-trans-polyprenyl-1,4-benzoquinol => 5-Methoxy-2-methyl-3-(all-trans-polyprenyl)benzene-1,4-diol. S-Adenosyl-L-methionine + 2-Methoxy-6-all-trans-polyprenyl-1,4-benzoquinol <=> S-Adenosyl-L-homocysteine + 5-Methoxy-2-methyl-3-(all-trans-polyprenyl)benzene-1,4-diol (R09737, EC 2.1.1.201). Catalysed by demethylmenaquinone methyltransferase / 2-methoxy-6-polyprenyl-1,4-benzoquinol methylase: ubiE.
  Phylloquinone => Phylloquinol. Phylloquinone + NADH + H+ <=> Phylloquinol + NAD+ (R03816, EC 1.6.5.2). Catalysed by NAD(P)H dehydrogenase (quinone): LNP04_16315; NAD(P)H dehydrogenase (quinone): LNP04_03735.
  Menaquinone => Menaquinol. Menaquinone + H+ + NADH <=> Menaquinol + NAD+ (R02964, EC 1.6.5.2). Catalysed by NAD(P)H dehydrogenase (quinone): LNP04_16315; NAD(P)H dehydrogenase (quinone): LNP04_03735.
  3-(4-Hydroxyphenyl)pyruvate => Homogentisate. 3-(4-Hydroxyphenyl)pyruvate + Oxygen <=> Homogentisate + CO2 (R02521, EC 1.13.11.27). Catalysed by 4-hydroxyphenylpyruvate dioxygenase: hppD (LNP04_15765).
  2-Polyprenyl-6-methoxy-1,4-benzoquinone + S-Adenosyl-L-methionine <=> 2-Polyprenyl-3-methyl-6-methoxy-1,4-benzoquinone + S-Adenosyl-L-homocysteine (R08774). Catalysed by demethylmenaquinone methyltransferase / 2-methoxy-6-polyprenyl-1,4-benzoquinol methylase: ubiE.
